Naphthalene degradation in Staphylococcus aureus subsp. aureus (strain ED133)
Subsystem of Path2Models BMID000000142502, a genome-scale metabolic model of Staphylococcus aureus subsp. aureus (strain ED133). It holds 2 reactions and 2 genes.
The model assigns no subsystems; reactions are grouped by the KEGG pathway of their KEGG reaction, so a group may be only a fragment of its pathway. Arrows are two-way because the pipeline did not curate directions.

reaction | equation | compartment | EC | gene rule | PMID
1-hydroxymethylnaphthalene:NAD+ oxidoreductase | H(+) + NADH(2-) + 1-naphthaldehyde <=> (1-naphthyl)methanol + NAD(+) | intracellular | 1.1.1.1 | SAOV_0095 or SAOV_0640 | -
(2-naphthyl)methanol:NAD+ oxidoreductase | H(+) + NADH(2-) + 2-naphthaldehyde <=> (2-naphthyl)methanol + NAD(+) | intracellular | 1.1.1.1, 1.1.1.90 | SAOV_0095 or SAOV_0640 | -